One subsystem of AGORA2 Lachnoclostridium nov ERR171262, a genome-scale metabolic model of Lachnoclostridium nov ERR171262, version 2.01: 95 reactions and 31 genes (part 1 of 2).
Reactions are grouped by the subsystem they have in other AGORA2 strains.

1. 3-oxoacyl-[acyl-carrier-protein] synthase (n-C10:0), EC 2.3.1.41
   H+ + Malonyl-[acyl-carrier protein] + Octanoyl-ACP (n-C8:0ACP) → 3-Oxodecanoyl-[acyl-carrier protein] + acyl carrier protein + CO2  (cytoplasm)
   Genes: ERR171262.contigs.RAST.CDS.1223 and ERR171262.contigs.RAST.CDS.1228

2. 3-oxoacyl-[acyl-carrier-protein] reductase (n-C10:0), EC 1.1.1.100
   3-Oxodecanoyl-[acyl-carrier protein] + H+ + NADPH ⇌ (R)-3-Hydroxydecanoyl-[acyl-carrier protein] + NADP+  (cytoplasm)
   Genes: ERR171262.contigs.RAST.CDS.546 or ERR171262.contigs.RAST.CDS.5095 or ERR171262.contigs.RAST.CDS.734 or ERR171262.contigs.RAST.CDS.2372 or ERR171262.contigs.RAST.CDS.5563 or ERR171262.contigs.RAST.CDS.2929 or ERR171262.contigs.RAST.CDS.1328 or ERR171262.contigs.RAST.CDS.2615 or ERR171262.contigs.RAST.CDS.4128 or ERR171262.contigs.RAST.CDS.5533 or ERR171262.contigs.RAST.CDS.1419 or ERR171262.contigs.RAST.CDS.540 or ERR171262.contigs.RAST.CDS.3338 or ERR171262.contigs.RAST.CDS.65 or ERR171262.contigs.RAST.CDS.1227 or ERR171262.contigs.RAST.CDS.2457 or ERR171262.contigs.RAST.CDS.3439 or ERR171262.contigs.RAST.CDS.5170 or ERR171262.contigs.RAST.CDS.4014 or ERR171262.contigs.RAST.CDS.2395 or ERR171262.contigs.RAST.CDS.294 or ERR171262.contigs.RAST.CDS.3248

3. 10-methyl-undecanoyl-ACPmalonyl-[acyl-carrier-protein] C-acyltransferase (decarboxylating), EC 2.3.1.41
   10-methyl-undecanoyl-ACP + H+ + Malonyl-[acyl-carrier protein] → 12-methyl-3-oxo-tridecanoyl-ACP + acyl carrier protein + CO2  (cytoplasm)
   Genes: ERR171262.contigs.RAST.CDS.1228 and ERR171262.contigs.RAST.CDS.1223

4. 12-methyl-3-oxo-tridecanoyl-ACPNADP+ oxidoreductase, EC 1.1.1.100
   12-methyl-3-oxo-tridecanoyl-ACP + H+ + NADPH ⇌ 12-methyl-3-hydroxy-tridecanoyl-ACP + NADP+  (cytoplasm)
   Genes: ERR171262.contigs.RAST.CDS.3248 or ERR171262.contigs.RAST.CDS.294 or ERR171262.contigs.RAST.CDS.4014 or ERR171262.contigs.RAST.CDS.2395 or ERR171262.contigs.RAST.CDS.5170 or ERR171262.contigs.RAST.CDS.3439 or ERR171262.contigs.RAST.CDS.2457 or ERR171262.contigs.RAST.CDS.1227 or ERR171262.contigs.RAST.CDS.65 or ERR171262.contigs.RAST.CDS.3338 or ERR171262.contigs.RAST.CDS.1419 or ERR171262.contigs.RAST.CDS.540 or ERR171262.contigs.RAST.CDS.5533 or ERR171262.contigs.RAST.CDS.4128 or ERR171262.contigs.RAST.CDS.2615 or ERR171262.contigs.RAST.CDS.1328 or ERR171262.contigs.RAST.CDS.5563 or ERR171262.contigs.RAST.CDS.2929 or ERR171262.contigs.RAST.CDS.2372 or ERR171262.contigs.RAST.CDS.734 or ERR171262.contigs.RAST.CDS.5095 or ERR171262.contigs.RAST.CDS.546

5. 3-oxoacyl-[acyl-carrier-protein] synthase (n-C12:0), EC 2.3.1.41
   Decanoyl-ACP (n-C10:0ACP) + H+ + Malonyl-[acyl-carrier protein] → 3-Oxododecanoyl-[acyl-carrier protein] + acyl carrier protein + CO2  (cytoplasm)
   Genes: ERR171262.contigs.RAST.CDS.1228 and ERR171262.contigs.RAST.CDS.1223

6. 3-oxoacyl-[acyl-carrier-protein] reductase (n-C12:0), EC 1.1.1.100
   3-Oxododecanoyl-[acyl-carrier protein] + H+ + NADPH ⇌ (R)-3-Hydroxydodecanoyl-[acyl-carrier protein] + NADP+  (cytoplasm)
   Genes: ERR171262.contigs.RAST.CDS.5533 or ERR171262.contigs.RAST.CDS.4128 or ERR171262.contigs.RAST.CDS.540 or ERR171262.contigs.RAST.CDS.1419 or ERR171262.contigs.RAST.CDS.3338 or ERR171262.contigs.RAST.CDS.2615 or ERR171262.contigs.RAST.CDS.1328 or ERR171262.contigs.RAST.CDS.2929 or ERR171262.contigs.RAST.CDS.5563 or ERR171262.contigs.RAST.CDS.5095 or ERR171262.contigs.RAST.CDS.734 or ERR171262.contigs.RAST.CDS.546 or ERR171262.contigs.RAST.CDS.2372 or ERR171262.contigs.RAST.CDS.3248 or ERR171262.contigs.RAST.CDS.294 or ERR171262.contigs.RAST.CDS.2395 or ERR171262.contigs.RAST.CDS.4014 or ERR171262.contigs.RAST.CDS.3439 or ERR171262.contigs.RAST.CDS.2457 or ERR171262.contigs.RAST.CDS.5170 or ERR171262.contigs.RAST.CDS.1227 or ERR171262.contigs.RAST.CDS.65

7. 12-methyl-tridecanoyl-ACPmalonyl-[acyl-carrier-protein] C-acyltransferase (decarboxylating), EC 2.3.1.41
   12-methyl-tridecanoyl-ACP + H+ + Malonyl-[acyl-carrier protein] → 14-methyl-3-oxo-pentadecanoyl-ACP + acyl carrier protein + CO2  (cytoplasm)
   Genes: ERR171262.contigs.RAST.CDS.1228 and ERR171262.contigs.RAST.CDS.1223

8. 14-methyl-3-oxo-pentadecanoyl-ACPNADP+ oxidoreductase, EC 1.1.1.100
   14-methyl-3-oxo-pentadecanoyl-ACP + H+ + NADPH ⇌ 14-methyl-3-hydroxy-pentadecanoyl-ACP + NADP+  (cytoplasm)
   Genes: ERR171262.contigs.RAST.CDS.2395 or ERR171262.contigs.RAST.CDS.4014 or ERR171262.contigs.RAST.CDS.294 or ERR171262.contigs.RAST.CDS.3248 or ERR171262.contigs.RAST.CDS.65 or ERR171262.contigs.RAST.CDS.1227 or ERR171262.contigs.RAST.CDS.2457 or ERR171262.contigs.RAST.CDS.3439 or ERR171262.contigs.RAST.CDS.5170 or ERR171262.contigs.RAST.CDS.1328 or ERR171262.contigs.RAST.CDS.2615 or ERR171262.contigs.RAST.CDS.4128 or ERR171262.contigs.RAST.CDS.5533 or ERR171262.contigs.RAST.CDS.540 or ERR171262.contigs.RAST.CDS.1419 or ERR171262.contigs.RAST.CDS.3338 or ERR171262.contigs.RAST.CDS.546 or ERR171262.contigs.RAST.CDS.734 or ERR171262.contigs.RAST.CDS.5095 or ERR171262.contigs.RAST.CDS.2372 or ERR171262.contigs.RAST.CDS.2929 or ERR171262.contigs.RAST.CDS.5563

9. 3-oxoacyl-[acyl-carrier-protein] synthase (n-C14:0), EC 2.3.1.41
   Dodecanoyl-ACP (n-C12:0ACP) + H+ + Malonyl-[acyl-carrier protein] → 3-Oxotetradecanoyl-[acyl-carrier protein] + acyl carrier protein + CO2  (cytoplasm)
   Genes: ERR171262.contigs.RAST.CDS.1223 and ERR171262.contigs.RAST.CDS.1228

10. 3-oxoacyl-[acyl-carrier-protein] reductase (n-C14:0), EC 1.1.1.100
   3-Oxotetradecanoyl-[acyl-carrier protein] + H+ + NADPH ⇌ (R)-3-Hydroxytetradecanoyl-[acyl-carrier protein] + NADP+  (cytoplasm)
   Genes: ERR171262.contigs.RAST.CDS.5170 or ERR171262.contigs.RAST.CDS.3439 or ERR171262.contigs.RAST.CDS.2457 or ERR171262.contigs.RAST.CDS.1227 or ERR171262.contigs.RAST.CDS.65 or ERR171262.contigs.RAST.CDS.3248 or ERR171262.contigs.RAST.CDS.294 or ERR171262.contigs.RAST.CDS.2395 or ERR171262.contigs.RAST.CDS.4014 or ERR171262.contigs.RAST.CDS.5563 or ERR171262.contigs.RAST.CDS.2929 or ERR171262.contigs.RAST.CDS.2372 or ERR171262.contigs.RAST.CDS.734 or ERR171262.contigs.RAST.CDS.5095 or ERR171262.contigs.RAST.CDS.546 or ERR171262.contigs.RAST.CDS.540 or ERR171262.contigs.RAST.CDS.1419 or ERR171262.contigs.RAST.CDS.3338 or ERR171262.contigs.RAST.CDS.5533 or ERR171262.contigs.RAST.CDS.4128 or ERR171262.contigs.RAST.CDS.2615 or ERR171262.contigs.RAST.CDS.1328

11. 3-oxoacyl-[acyl-carrier-protein] synthase (n-C16:0), EC 2.3.1.41
   H+ + Malonyl-[acyl-carrier protein] + Myristoyl-ACP (n-C14:0ACP) → 3-Oxohexadecanoyl-[acyl-carrier protein] + acyl carrier protein + CO2  (cytoplasm)
   Genes: ERR171262.contigs.RAST.CDS.1223 and ERR171262.contigs.RAST.CDS.1228

12. 3-oxoacyl-[acyl-carrier-protein] reductase (n-C16:0), EC 1.1.1.100
   3-Oxohexadecanoyl-[acyl-carrier protein] + H+ + NADPH ⇌ R-3-hydroxypalmitoyl-[acyl-carrier protein] + NADP+  (cytoplasm)
   Genes: ERR171262.contigs.RAST.CDS.5170 or ERR171262.contigs.RAST.CDS.2457 or ERR171262.contigs.RAST.CDS.3439 or ERR171262.contigs.RAST.CDS.65 or ERR171262.contigs.RAST.CDS.1227 or ERR171262.contigs.RAST.CDS.294 or ERR171262.contigs.RAST.CDS.3248 or ERR171262.contigs.RAST.CDS.2395 or ERR171262.contigs.RAST.CDS.4014 or ERR171262.contigs.RAST.CDS.2929 or ERR171262.contigs.RAST.CDS.5563 or ERR171262.contigs.RAST.CDS.2372 or ERR171262.contigs.RAST.CDS.546 or ERR171262.contigs.RAST.CDS.734 or ERR171262.contigs.RAST.CDS.5095 or ERR171262.contigs.RAST.CDS.540 or ERR171262.contigs.RAST.CDS.3338 or ERR171262.contigs.RAST.CDS.1419 or ERR171262.contigs.RAST.CDS.4128 or ERR171262.contigs.RAST.CDS.5533 or ERR171262.contigs.RAST.CDS.1328 or ERR171262.contigs.RAST.CDS.2615

13. 3-oxoacyl-[acyl-carrier-protein] synthase (n-C18:0), EC 2.3.1.41
   H+ + Malonyl-[acyl-carrier protein] + Palmitoyl-ACP (n-C16:0ACP) → 3-Oxooctadecanoyl-[acyl-carrier protein] + acyl carrier protein + CO2  (cytoplasm)
   Genes: ERR171262.contigs.RAST.CDS.1228 and ERR171262.contigs.RAST.CDS.1223

14. 3-oxoacyl-[acyl-carrier-protein] reductase (n-C18:0), EC 1.1.1.100
   3-Oxooctadecanoyl-[acyl-carrier protein] + H+ + NADPH ⇌ (R)-3-Hydroxyoctadecanoyl-[acyl-carrier protein] + NADP+  (cytoplasm)
   Genes: ERR171262.contigs.RAST.CDS.5533 or ERR171262.contigs.RAST.CDS.4128 or ERR171262.contigs.RAST.CDS.1419 or ERR171262.contigs.RAST.CDS.540 or ERR171262.contigs.RAST.CDS.3338 or ERR171262.contigs.RAST.CDS.2615 or ERR171262.contigs.RAST.CDS.1328 or ERR171262.contigs.RAST.CDS.5563 or ERR171262.contigs.RAST.CDS.2929 or ERR171262.contigs.RAST.CDS.734 or ERR171262.contigs.RAST.CDS.5095 or ERR171262.contigs.RAST.CDS.546 or ERR171262.contigs.RAST.CDS.2372 or ERR171262.contigs.RAST.CDS.3248 or ERR171262.contigs.RAST.CDS.294 or ERR171262.contigs.RAST.CDS.2395 or ERR171262.contigs.RAST.CDS.4014 or ERR171262.contigs.RAST.CDS.3439 or ERR171262.contigs.RAST.CDS.2457 or ERR171262.contigs.RAST.CDS.5170 or ERR171262.contigs.RAST.CDS.1227 or ERR171262.contigs.RAST.CDS.65

15. 2-methylpropionyl-ACPmalonyl-[acyl-carrier-protein] C-acyltransferase (decarboxylating), EC 2.3.1.41
   2-methylpropionyl-ACP,isobutyryl-ACP + H+ + Malonyl-[acyl-carrier protein] → 4-methyl-3-oxo-pentanoyl-ACP + acyl carrier protein + CO2  (cytoplasm)
   Genes: ERR171262.contigs.RAST.CDS.1228 and ERR171262.contigs.RAST.CDS.1223

16. 4-methyl-3-oxo-pentanoyl-ACPNADP+ oxidoreductase, EC 1.1.1.100
   4-methyl-3-oxo-pentanoyl-ACP + H+ + NADPH ⇌ 4-methyl-3-hydroxy-pentanoyl-ACP + NADP+  (cytoplasm)
   Genes: ERR171262.contigs.RAST.CDS.3439 or ERR171262.contigs.RAST.CDS.2457 or ERR171262.contigs.RAST.CDS.5170 or ERR171262.contigs.RAST.CDS.1227 or ERR171262.contigs.RAST.CDS.65 or ERR171262.contigs.RAST.CDS.3248 or ERR171262.contigs.RAST.CDS.294 or ERR171262.contigs.RAST.CDS.2395 or ERR171262.contigs.RAST.CDS.4014 or ERR171262.contigs.RAST.CDS.2929 or ERR171262.contigs.RAST.CDS.5563 or ERR171262.contigs.RAST.CDS.734 or ERR171262.contigs.RAST.CDS.5095 or ERR171262.contigs.RAST.CDS.546 or ERR171262.contigs.RAST.CDS.2372 or ERR171262.contigs.RAST.CDS.5533 or ERR171262.contigs.RAST.CDS.4128 or ERR171262.contigs.RAST.CDS.1419 or ERR171262.contigs.RAST.CDS.540 or ERR171262.contigs.RAST.CDS.3338 or ERR171262.contigs.RAST.CDS.2615 or ERR171262.contigs.RAST.CDS.1328

17. 3-methylbutanoyl-ACPmalonyl-[acyl-carrier-protein] C-acyltransferase (decarboxylating), EC 2.3.1.41
   3-methylbutanoyl-ACP,isovaleryl-ACP + H+ + Malonyl-[acyl-carrier protein] → 5-methyl-3-oxo-hexanoyl-ACP + acyl carrier protein + CO2  (cytoplasm)
   Genes: ERR171262.contigs.RAST.CDS.1228 and ERR171262.contigs.RAST.CDS.1223

18. 5-methyl-3-oxo-hexanoyl-ACPNADP+ oxidoreductase, EC 1.1.1.100
   5-methyl-3-oxo-hexanoyl-ACP + H+ + NADPH ⇌ 5-methyl-3-hydroxy-hexanoyl-ACP + NADP+  (cytoplasm)
   Genes: ERR171262.contigs.RAST.CDS.1419 or ERR171262.contigs.RAST.CDS.540 or ERR171262.contigs.RAST.CDS.3338 or ERR171262.contigs.RAST.CDS.4128 or ERR171262.contigs.RAST.CDS.5533 or ERR171262.contigs.RAST.CDS.1328 or ERR171262.contigs.RAST.CDS.2615 or ERR171262.contigs.RAST.CDS.2929 or ERR171262.contigs.RAST.CDS.5563 or ERR171262.contigs.RAST.CDS.2372 or ERR171262.contigs.RAST.CDS.546 or ERR171262.contigs.RAST.CDS.5095 or ERR171262.contigs.RAST.CDS.734 or ERR171262.contigs.RAST.CDS.294 or ERR171262.contigs.RAST.CDS.3248 or ERR171262.contigs.RAST.CDS.2395 or ERR171262.contigs.RAST.CDS.4014 or ERR171262.contigs.RAST.CDS.5170 or ERR171262.contigs.RAST.CDS.2457 or ERR171262.contigs.RAST.CDS.3439 or ERR171262.contigs.RAST.CDS.65 or ERR171262.contigs.RAST.CDS.1227

19. 5-methyl-3-hydroxy-hexanoyl-ACP hydro-lyase, EC 4.2.1.59
   5-methyl-3-hydroxy-hexanoyl-ACP → 5-methyl-trans-hex-2-enoyl-ACP + H2O  (cytoplasm)

20. 5-methyl-trans-hex-2-enoyl-ACPNAD+ oxidoreductase (A-specific), EC 1.3.1.9
   5-methyl-trans-hex-2-enoyl-ACP + H+ + NADH → 5-methyl-hexanoyl-ACP + NAD+  (cytoplasm)

21. 5-methyl-hexanoyl-ACPmalonyl-[acyl-carrier-protein] C-acyltransferase (decarboxylating), EC 2.3.1.41
   5-methyl-hexanoyl-ACP + H+ + Malonyl-[acyl-carrier protein] → 7-methyl-3-oxo-octanoyl-ACP + acyl carrier protein + CO2  (cytoplasm)
   Genes: ERR171262.contigs.RAST.CDS.1228 and ERR171262.contigs.RAST.CDS.1223

22. 7-methyl-3-oxo-octanoyl-ACPNADP+ oxidoreductase, EC 1.1.1.100
   7-methyl-3-oxo-octanoyl-ACP + H+ + NADPH ⇌ 7-methyl-3-hydroxy-octanoyl-ACP + NADP+  (cytoplasm)
   Genes: ERR171262.contigs.RAST.CDS.65 or ERR171262.contigs.RAST.CDS.1227 or ERR171262.contigs.RAST.CDS.5170 or ERR171262.contigs.RAST.CDS.2457 or ERR171262.contigs.RAST.CDS.3439 or ERR171262.contigs.RAST.CDS.4014 or ERR171262.contigs.RAST.CDS.2395 or ERR171262.contigs.RAST.CDS.294 or ERR171262.contigs.RAST.CDS.3248 or ERR171262.contigs.RAST.CDS.2372 or ERR171262.contigs.RAST.CDS.546 or ERR171262.contigs.RAST.CDS.5095 or ERR171262.contigs.RAST.CDS.734 or ERR171262.contigs.RAST.CDS.2929 or ERR171262.contigs.RAST.CDS.5563 or ERR171262.contigs.RAST.CDS.1328 or ERR171262.contigs.RAST.CDS.2615 or ERR171262.contigs.RAST.CDS.1419 or ERR171262.contigs.RAST.CDS.540 or ERR171262.contigs.RAST.CDS.3338 or ERR171262.contigs.RAST.CDS.4128 or ERR171262.contigs.RAST.CDS.5533

23. 7-methyl-3-hydroxy-octanoyl-ACP hydro-lyase, EC 4.2.1.59
   7-methyl-3-hydroxy-octanoyl-ACP → 7-methyl-trans-oct-2-enoyl-ACP + H2O  (cytoplasm)

24. 7-methyl-trans-oct-2-enoyl-ACPNAD+ oxidoreductase (A-specific), EC 1.3.1.9
   7-methyl-trans-oct-2-enoyl-ACP + H+ + NADH → 7-methyl-octanoyl-ACP + NAD+  (cytoplasm)

25. 7-methyl-octanoyl-ACPmalonyl-[acyl-carrier-protein] C-acyltransferase (decarboxylating), EC 2.3.1.41
   7-methyl-octanoyl-ACP + H+ + Malonyl-[acyl-carrier protein] → 9-methyl-3-oxo-decanoyl-ACP + acyl carrier protein + CO2  (cytoplasm)
   Genes: ERR171262.contigs.RAST.CDS.1223 and ERR171262.contigs.RAST.CDS.1228

26. 9-methyl-3-oxo-decanoyl-ACPNADP+ oxidoreductase, EC 1.1.1.100
   9-methyl-3-oxo-decanoyl-ACP + H+ + NADPH ⇌ 9-methyl-3-hydroxy-decanoyl-ACP + NADP+  (cytoplasm)
   Genes: ERR171262.contigs.RAST.CDS.5170 or ERR171262.contigs.RAST.CDS.2457 or ERR171262.contigs.RAST.CDS.3439 or ERR171262.contigs.RAST.CDS.65 or ERR171262.contigs.RAST.CDS.1227 or ERR171262.contigs.RAST.CDS.294 or ERR171262.contigs.RAST.CDS.3248 or ERR171262.contigs.RAST.CDS.2395 or ERR171262.contigs.RAST.CDS.4014 or ERR171262.contigs.RAST.CDS.5563 or ERR171262.contigs.RAST.CDS.2929 or ERR171262.contigs.RAST.CDS.2372 or ERR171262.contigs.RAST.CDS.546 or ERR171262.contigs.RAST.CDS.734 or ERR171262.contigs.RAST.CDS.5095 or ERR171262.contigs.RAST.CDS.1419 or ERR171262.contigs.RAST.CDS.540 or ERR171262.contigs.RAST.CDS.3338 or ERR171262.contigs.RAST.CDS.4128 or ERR171262.contigs.RAST.CDS.5533 or ERR171262.contigs.RAST.CDS.1328 or ERR171262.contigs.RAST.CDS.2615

27. 9-methyl-3-hydroxy-decanoyl-ACP hydro-lyase, EC 4.2.1.59
   9-methyl-3-hydroxy-decanoyl-ACP → 9-methyl-trans-dec-2-enoyl-ACP + H2O  (cytoplasm)

28. 9mtdec2eACP[c][e]:nad[c]P+ oxidoreductase (A-specific, EC 1.3.1.10
   9-methyl-trans-dec-2-enoyl-ACP + H+ + NADPH → 9-methyl-decanoyl-ACP + NADP+  (cytoplasm)

29. 9-methyl-decanoyl-ACPmalonyl-[acyl-carrier-protein] C-acyltransferase (decarboxylating), EC 2.3.1.41
   9-methyl-decanoyl-ACP + H+ + Malonyl-[acyl-carrier protein] → 11-methyl-3-oxo-dodecanoyl-ACP + acyl carrier protein + CO2  (cytoplasm)
   Genes: ERR171262.contigs.RAST.CDS.1223 and ERR171262.contigs.RAST.CDS.1228

30. 11-methyl-3-oxo-dodecanoyl-ACPNADP+ oxidoreductase, EC 1.1.1.100
   11-methyl-3-oxo-dodecanoyl-ACP + H+ + NADPH ⇌ 11-methyl-3-hydroxy-dodecanoyl-ACP + NADP+  (cytoplasm)
   Genes: ERR171262.contigs.RAST.CDS.65 or ERR171262.contigs.RAST.CDS.1227 or ERR171262.contigs.RAST.CDS.2457 or ERR171262.contigs.RAST.CDS.3439 or ERR171262.contigs.RAST.CDS.5170 or ERR171262.contigs.RAST.CDS.2395 or ERR171262.contigs.RAST.CDS.4014 or ERR171262.contigs.RAST.CDS.294 or ERR171262.contigs.RAST.CDS.3248 or ERR171262.contigs.RAST.CDS.546 or ERR171262.contigs.RAST.CDS.734 or ERR171262.contigs.RAST.CDS.5095 or ERR171262.contigs.RAST.CDS.2372 or ERR171262.contigs.RAST.CDS.5563 or ERR171262.contigs.RAST.CDS.2929 or ERR171262.contigs.RAST.CDS.1328 or ERR171262.contigs.RAST.CDS.2615 or ERR171262.contigs.RAST.CDS.4128 or ERR171262.contigs.RAST.CDS.5533 or ERR171262.contigs.RAST.CDS.1419 or ERR171262.contigs.RAST.CDS.540 or ERR171262.contigs.RAST.CDS.3338

31. 11-methyl-3-hydroxy-dodecanoyl-ACP hydro-lyase, EC 4.2.1.59
   11-methyl-3-hydroxy-dodecanoyl-ACP → 11-methyl-trans-dodec-2-enoyl-ACP + H2O  (cytoplasm)

32. 11-methyl-trans-dodec-2-enoyl-ACPNAD+ oxidoreductase (A-specific), EC 1.3.1.9
   11-methyl-trans-dodec-2-enoyl-ACP + H+ + NADH → 11-methyl-dodecanoyl-ACP + NAD+  (cytoplasm)

33. 11-methyl-dodecanoyl-ACPmalonyl-[acyl-carrier-protein] C-acyltransferase (decarboxylating), EC 2.3.1.41
   11-methyl-dodecanoyl-ACP + H+ + Malonyl-[acyl-carrier protein] → 13-methyl-3-oxo-tetra-decanoyl-ACP + acyl carrier protein + CO2  (cytoplasm)
   Genes: ERR171262.contigs.RAST.CDS.1223 and ERR171262.contigs.RAST.CDS.1228

34. 13-methyl-3-oxo-tetra-decanoyl-ACPNADP+ oxidoreductase, EC 1.1.1.100
   13-methyl-3-oxo-tetra-decanoyl-ACP + H+ + NADPH ⇌ 13-methyl-3-hydroxy-tetra-decanoyl-ACP + NADP+  (cytoplasm)
   Genes: ERR171262.contigs.RAST.CDS.4014 or ERR171262.contigs.RAST.CDS.2395 or ERR171262.contigs.RAST.CDS.294 or ERR171262.contigs.RAST.CDS.3248 or ERR171262.contigs.RAST.CDS.65 or ERR171262.contigs.RAST.CDS.1227 or ERR171262.contigs.RAST.CDS.5170 or ERR171262.contigs.RAST.CDS.2457 or ERR171262.contigs.RAST.CDS.3439 or ERR171262.contigs.RAST.CDS.1328 or ERR171262.contigs.RAST.CDS.2615 or ERR171262.contigs.RAST.CDS.540 or ERR171262.contigs.RAST.CDS.1419 or ERR171262.contigs.RAST.CDS.3338 or ERR171262.contigs.RAST.CDS.4128 or ERR171262.contigs.RAST.CDS.5533 or ERR171262.contigs.RAST.CDS.2372 or ERR171262.contigs.RAST.CDS.546 or ERR171262.contigs.RAST.CDS.734 or ERR171262.contigs.RAST.CDS.5095 or ERR171262.contigs.RAST.CDS.2929 or ERR171262.contigs.RAST.CDS.5563

35. 13-methyl-3-hydroxy-tetra-decanoyl-ACP hydro-lyase, EC 4.2.1.59
   13-methyl-3-hydroxy-tetra-decanoyl-ACP → 13-methyl-trans-tetra-dec-2-enoyl-ACP + H2O  (cytoplasm)

36. 13-methyl-trans-tetra-dec-2-enoyl-ACPNAD+ oxidoreductase (A-specific), EC 1.3.1.9
   13-methyl-trans-tetra-dec-2-enoyl-ACP + H+ + NADH → 13-methyl-tetra-decanoyl-ACP + NAD+  (cytoplasm)

37. 13-methyl-tetra-decanoyl-ACPmalonyl-[acyl-carrier-protein] C-acyltransferase (decarboxylating), EC 2.3.1.41
   13-methyl-tetra-decanoyl-ACP + H+ + Malonyl-[acyl-carrier protein] → 15-methyl-3-oxo-hexa-decanoyl-ACP + acyl carrier protein + CO2  (cytoplasm)
   Genes: ERR171262.contigs.RAST.CDS.1228 and ERR171262.contigs.RAST.CDS.1223

38. 15-methyl-3-oxo-hexa-decanoyl-ACPNADP+ oxidoreductase, EC 1.1.1.100
   15-methyl-3-oxo-hexa-decanoyl-ACP + H+ + NADPH ⇌ 15-methyl-3-hydroxy-hexa-decanoyl-ACP + NADP+  (cytoplasm)
   Genes: ERR171262.contigs.RAST.CDS.2372 or ERR171262.contigs.RAST.CDS.546 or ERR171262.contigs.RAST.CDS.5095 or ERR171262.contigs.RAST.CDS.734 or ERR171262.contigs.RAST.CDS.2929 or ERR171262.contigs.RAST.CDS.5563 or ERR171262.contigs.RAST.CDS.1328 or ERR171262.contigs.RAST.CDS.2615 or ERR171262.contigs.RAST.CDS.540 or ERR171262.contigs.RAST.CDS.1419 or ERR171262.contigs.RAST.CDS.3338 or ERR171262.contigs.RAST.CDS.4128 or ERR171262.contigs.RAST.CDS.5533 or ERR171262.contigs.RAST.CDS.65 or ERR171262.contigs.RAST.CDS.1227 or ERR171262.contigs.RAST.CDS.5170 or ERR171262.contigs.RAST.CDS.2457 or ERR171262.contigs.RAST.CDS.3439 or ERR171262.contigs.RAST.CDS.2395 or ERR171262.contigs.RAST.CDS.4014 or ERR171262.contigs.RAST.CDS.294 or ERR171262.contigs.RAST.CDS.3248

39. 15-methyl-3-hydroxy-hexa-decanoyl-ACP hydro-lyase, EC 4.2.1.59
   15-methyl-3-hydroxy-hexa-decanoyl-ACP → 15-methyl-trans-hexa-dec-2-enoyl-ACP + H2O  (cytoplasm)

40. 15mtpalm2eACP[c][e]:nad[c]P+ oxidoreductase (A-specific), EC 1.3.1.10
   15-methyl-trans-hexa-dec-2-enoyl-ACP + H+ + NADPH → 15-methyl-hexa-decanoyl-ACP + NADP+  (cytoplasm)

41. 4-methyl-3-oxo-hexanoyl-ACPmalonyl-[acyl-carrier-protein] C-acyltransferase (decarboxylating), EC 2.3.1.41
   2-methylbutanoyl-ACP,2-methylbutyryl-ACP + H+ + Malonyl-[acyl-carrier protein] → 4-methyl-3-oxo-hexanoyl-ACP + acyl carrier protein + CO2  (cytoplasm)
   Genes: ERR171262.contigs.RAST.CDS.1228 and ERR171262.contigs.RAST.CDS.1223

42. 4-methyl-3-oxo-hexanoyl-ACPNADP+ oxidoreductase, EC 1.1.1.100
   4-methyl-3-oxo-hexanoyl-ACP + H+ + NADPH ⇌ 4-methyl-3-hydroxy-hexanoyl-ACP + NADP+  (cytoplasm)
   Genes: ERR171262.contigs.RAST.CDS.2395 or ERR171262.contigs.RAST.CDS.4014 or ERR171262.contigs.RAST.CDS.294 or ERR171262.contigs.RAST.CDS.3248 or ERR171262.contigs.RAST.CDS.65 or ERR171262.contigs.RAST.CDS.1227 or ERR171262.contigs.RAST.CDS.2457 or ERR171262.contigs.RAST.CDS.3439 or ERR171262.contigs.RAST.CDS.5170 or ERR171262.contigs.RAST.CDS.1328 or ERR171262.contigs.RAST.CDS.2615 or ERR171262.contigs.RAST.CDS.4128 or ERR171262.contigs.RAST.CDS.5533 or ERR171262.contigs.RAST.CDS.3338 or ERR171262.contigs.RAST.CDS.540 or ERR171262.contigs.RAST.CDS.1419 or ERR171262.contigs.RAST.CDS.546 or ERR171262.contigs.RAST.CDS.5095 or ERR171262.contigs.RAST.CDS.734 or ERR171262.contigs.RAST.CDS.2372 or ERR171262.contigs.RAST.CDS.2929 or ERR171262.contigs.RAST.CDS.5563

43. 4-methyl-3-hydroxy-hexanoyl-ACP hydro-lyase, EC 4.2.1.59
   4-methyl-3-hydroxy-hexanoyl-ACP → 4-methyl-trans-hex-2-enoyl-ACP + H2O  (cytoplasm)

44. 4-methyl-trans-hex-2-enoyl-ACPNAD+ oxidoreductase (A-specific), EC 1.3.1.9
   4-methyl-trans-hex-2-enoyl-ACP + H+ + NADH → 4-methyl-hexanoyl-ACP + NAD+  (cytoplasm)

Subsystem: Fatty acid synthesis